Cardiolipin Biosynthesis CL(13:0/13:0/15:0/24:0) (SMP0665597)

Organism: Rattus norvegicus
Category: Metabolite Pathway / Metabolic
Propagated by homology from SMP0225086

Description
Cardiolipin (CL) is an important component of the inner mitochondrial membrane where it constitutes about 20% of the total lipid composition. It is essential for the optimal function of numerous enzymes that are involved in mitochondrial energy metabolism (Wikipedia). Cardiolipin biosynthesis occurs mainly in the mitochondria, but there also exists an alternative synthesis route for CDP-diacylglycerol that takes place in the endoplasmic reticulum. This second route may supplement this pathway. All membrane-localized enzymes are coloured dark green in the image. First, dihydroxyacetone phosphate (or glycerone phosphate) from glycolysis is used by the cytosolic enzyme glycerol-3-phosphate dehydrogenase [NAD(+)] to synthesize sn-glycerol 3-phosphate. Second, the mitochondrial outer membrane enzyme glycerol-3-phosphate acyltransferase esterifies an acyl-group to the sn-1 position of sn-glycerol 3-phosphate to form 1-acyl-sn-glycerol 3-phosphate (lysophosphatidic acid or LPA). Third, the enzyme 1-acyl-sn-glycerol-3-phosphate acyltransferase converts LPA into phosphatidic acid (PA or 1,2-diacyl-sn-glycerol 3-phosphate) by esterifying an acyl-group to the sn-2 position of the glycerol backbone. PA is then transferred to the inner mitochondrial membrane to continue cardiolipin synthesis. Fourth, magnesium-dependent phosphatidate cytidylyltransferase catalyzes the conversion of PA into CDP-diacylglycerol. Fifth, CDP-diacylglycerol--glycerol-3-phosphate 3-phosphatidyltransferase synthesizes phosphatidylglycerophosphate (PGP). Sixth, phosphatidylglycerophosphatase and protein-tyrosine phosphatase dephosphorylates PGP to form phosphatidylglycerol (PG). Last, cardiolipin synthase catalyzes the synthesis of cardiolipin by transferring a phosphatidyl group from a second CDP-diacylglycerol to PG. It requires a divalent metal cation cofactor.

References
PMID 15057822, PMID 22673903, PMID 15489334, PMID 15632090